Transport, extracellular in Methanosarcina acetivorans C2A
Subsystem of M_acetivorans_iMB745 (ankueken/SCC), a genome-scale metabolic model of Methanosarcina acetivorans C2A. It holds 24 reactions and 37 genes.
The model file names no subsystems; reactions are grouped by the subsystem or pathway that their identifiers have in BiGG, VMH, KEGG or MetaCyc, so a group may be only a fragment of its pathway.

1. BTNabc
   atp [cytoplasm] + btn [extracellular] + h2o [cytoplasm] → adp [cytoplasm] + btn [cytoplasm] + h [cytoplasm] + pi [cytoplasm]
   Genes: MA_RS22685 [MA4340] and (MA_RS22690 [MA4341] or MA_RS22695 [MA4342]) and MA_RS22700 [MA4343]

2. Biotin uptake (BTNt2i)
   btn [extracellular] + h [extracellular] ⇌ btn [cytoplasm] + h [cytoplasm]
   Genes: MA_RS22685 [MA4340]

3. Cob(1)alamin transport via ABC system (CBL1abc), EC 3.6.3.33
   atp [cytoplasm] + cbl1 [extracellular] + h2o [cytoplasm] → adp [cytoplasm] + cbl1 [cytoplasm] + h [cytoplasm] + pi [cytoplasm]
   Genes: MA_RS24025 [MA4604] and MA_RS24030 [MA4605] and MA_RS24035 [MA4606]

4. CO2 transporter via diffusion (CO2t)
   co2 [cytoplasm] ⇌ co2 [extracellular]

5. CO transporter via diffusion (COt)
   co [cytoplasm] ⇌ co [extracellular]

6. L cysteine reversible transport via proton symport (CYSt2r)
   cys-L [extracellular] + h [extracellular] ⇌ cys-L [cytoplasm] + h [cytoplasm]

7. Coabc
   atp [cytoplasm] + cobalt2 [extracellular] + h2o [cytoplasm] → adp [cytoplasm] + cobalt2 [cytoplasm] + h [cytoplasm] + pi [cytoplasm]
   Genes: (cbiQ [MA0393] or MA_RS04525 [MA0869] or MA_RS09075 [MA1748] or cbiQ [MA3552]) and (MA_RS02075 [MA0394] or MA_RS04530 [MA0870] or MA_RS09070 [MA1747] or MA_RS18545 [MA3551]) and MA_RS18555 [MA3553]

8. Formate transport via diffusion (FORt)
   for [cytoplasm] + h [cytoplasm] ⇌ for [extracellular] + h [extracellular]

9. Glycoaldehydye reversible transport (GCALDt)
   gcald [extracellular] ⇌ gcald [cytoplasm]

10. H2O transport via diffusion (H2Ot)
   h2o [extracellular] ⇌ h2o [cytoplasm]

11. H2St
   h2s [extracellular] ⇌ h2s [cytoplasm]

12. Methanol diffusion (MEOHt2)
   meoh [extracellular] ⇌ meoh [cytoplasm]

13. NACUP
   nac [extracellular] → nac [cytoplasm]

14. Ammonia reversible transport (NH4t)
   nh4 [extracellular] ⇌ nh4 [cytoplasm]
   Genes: (MA_RS20450 [MA3917] or MA_RS20455 [MA3918]) and MA_RS21960 [MA4207]

15. Pantothenate reversible transport via proton symport (PNTOt2)
   h [extracellular] + pnto-R [extracellular] ⇌ h [cytoplasm] + pnto-R [cytoplasm]

16. Pyruvate transport in via proton symport (PYRt2)
   h [extracellular] + pyr [extracellular] ⇌ h [cytoplasm] + pyr [cytoplasm]

17. ALAt4r
   ala-L [extracellular] + na1 [extracellular] ⇌ ala-L [cytoplasm] + na1 [cytoplasm]
   Genes: MA_RS14880 [MA2837]

18. GLYt4r
   gly [extracellular] + na1 [extracellular] ⇌ gly [cytoplasm] + na1 [cytoplasm]
   Genes: MA_RS14880 [MA2837]

19. Sodium proton antiporter  HNA is 11 (NAt3_1)
   h [extracellular] + na1 [cytoplasm] ⇌ h [cytoplasm] + na1 [extracellular]
   Genes: (mnhG [MA4566] and MA_RS23810 [MA4567] and MA_RS23815 [MA4568] and MA_RS23820 [MA4569] and MA_RS23825 [MA4570] and mbhE [MA4572] and MA_RS23830 [MA4665]) or MA_RS13715 [MA2633]

20. Na+-Cl- cotransport (NCCt)
   cl [cytoplasm] + na1 [extracellular] → cl [extracellular] + na1 [cytoplasm]
   Genes: MA_RS23510 [MA4506]

21. Na+/Proline-L symporter (PROt4)
   na1 [extracellular] + pro-L [extracellular] → na1 [cytoplasm] + pro-L [cytoplasm]
   Genes: MA_RS01485 [MA0279] or MA_RS06815 [MA1316]

22. H+/K+ gastric/non-gastric P-ATPase and ABC ATPase (HKt), EC 3.6.3.10, 3.6.3.12
   atp [cytoplasm] + h2o [cytoplasm] + k [extracellular] → adp [cytoplasm] + h [extracellular] + k [cytoplasm] + pi [cytoplasm]
   Genes: MA_RS20865 [MA3999]

23. K+-Cl- cotransport (KCCt)
   cl [cytoplasm] + k [cytoplasm] → cl [extracellular] + k [extracellular]
   Genes: MA_RS23510 [MA4506]

24. Potassium reversible transport  via proton symport (Kt2r)
   h [extracellular] + k [extracellular] ⇌ h [cytoplasm] + k [cytoplasm]
   Genes: MA1527 or MA1550 or MA_RS10585 [MA2034] or MA_RS11510 [MA2218] or MA_RS12715 [MA2448] or MA_RS17745 [MA3398]